# Carotenoid biosynthesis - Nostoc sp. PCC 7107
KEGG pathway nos00906
Organism: Nostoc sp. PCC 7107 (Prokaryotes > Bacteria > Cyanobacteriota > Nostoc)
Derived from the reference map by orthology, which does not show that the pathway is active here.
Class: Metabolism > Metabolism of terpenoids and polyketides

## Lycopene biosynthesis, geranylgeranyl-PP => lycopene (module M00097, complete in this genome)
(1) Geranylgeranyl diphosphate => Prephytoene diphosphate. 2 Geranylgeranyl diphosphate <=> Diphosphate + Prephytoene diphosphate (R02065, EC 2.5.1.32). Catalysed by 15-cis-phytoene synthase: Nos7107_4143.
(2) Prephytoene diphosphate => 15-cis-Phytoene. Prephytoene diphosphate <=> Diphosphate + 15-cis-Phytoene (R04218, EC 2.5.1.32). Catalysed by 15-cis-phytoene synthase: Nos7107_4143.
(3) 15-cis-Phytoene => 15,9'-dicis-Phytofluene. 15-cis-Phytoene + Plastoquinone <=> 15,9'-dicis-Phytofluene + Plastoquinol (R09653, EC 1.3.5.5). Catalysed by 15-cis-phytoene desaturase: Nos7107_4144.
(4) 15,9'-dicis-Phytofluene => 9,15,9'-tricis-zeta-Carotene. 15,9'-dicis-Phytofluene + Plastoquinone <=> 9,15,9'-tricis-zeta-Carotene + Plastoquinol (R09654, EC 1.3.5.5). Catalysed by 15-cis-phytoene desaturase: Nos7107_4144.
(5) 9,15,9'-tricis-zeta-Carotene <=> 9,9'-dicis-zeta-Carotene (R09655, EC 5.2.1.12). Catalysed by zeta-carotene isomerase: Nos7107_3611.
(6) 9,9'-dicis-zeta-Carotene => 7,9,9'-tricis-Neurosporene. 9,9'-dicis-zeta-Carotene + Quinone <=> 7,9,9'-tricis-Neurosporene + Hydroquinone (R09656, EC 1.3.5.6). Catalysed by zeta-carotene desaturase: Nos7107_5121.
(7) 7,9,9'-tricis-Neurosporene => 7,9,7',9'-tetracis-Lycopene. 7,9,9'-tricis-Neurosporene + Quinone <=> 7,9,7',9'-tetracis-Lycopene + Hydroquinone (R09658, EC 1.3.5.6). Catalysed by zeta-carotene desaturase: Nos7107_5121.
(8) 7,9,7',9'-tetracis-Lycopene <=> Lycopene (R07512, EC 5.2.1.13). Catalysed by prolycopene isomerase: Nos7107_0037.
(9) From the product of step 2: 15-cis-Phytoene => all-trans-Phytofluene. Reaction R09692. No gene is listed for this step.
(10) all-trans-Phytofluene => all-trans-zeta-Carotene. all-trans-Phytofluene + Acceptor <=> all-trans-zeta-Carotene + Reduced acceptor (R04787, EC 1.3.5.5). Catalysed by 15-cis-phytoene desaturase: Nos7107_4144.
(11) all-trans-zeta-Carotene => all-trans-Neurosporene. all-trans-zeta-Carotene + Reduced acceptor + Oxygen <=> all-trans-Neurosporene + 2 H2O + Acceptor (R04798, EC 1.3.5.6). Catalysed by zeta-carotene desaturase: Nos7107_5121.
(12) all-trans-Neurosporene => Lycopene. all-trans-Neurosporene + Reduced acceptor + Oxygen <=> Lycopene + Acceptor + 2 H2O (R04800, EC 1.3.5.6). Catalysed by zeta-carotene desaturase: Nos7107_5121.

## Zeaxanthin biosynthesis, lycopene => beta-carotene => zeaxanthin (module M01045, complete in this genome)
(1) Lycopene <=> gamma-Carotene (R05341, EC 5.5.1.19). Catalysed by lycopene cyclase CruA: Nos7107_1316; lycopene cyclase CruP: Nos7107_4873.
(2) gamma-Carotene <=> beta-Carotene (R03824, EC 5.5.1.19). Catalysed by lycopene cyclase CruA: Nos7107_1316; lycopene cyclase CruP: Nos7107_4873.
(3) beta-Carotene => beta-Cryptoxanthin. beta-Carotene + 2 Reduced ferredoxin + H+ + Oxygen <=> beta-Cryptoxanthin + 2 Oxidized ferredoxin + H2O (R07558, EC 1.14.13.-). Catalysed by beta-carotene hydroxylase: Nos7107_2667.
(4) beta-Cryptoxanthin => Zeaxanthin. beta-Cryptoxanthin + 2 Reduced ferredoxin + H+ + Oxygen <=> Zeaxanthin + 2 Oxidized ferredoxin + H2O (R07559, EC 1.14.13.-). Catalysed by beta-carotene hydroxylase: Nos7107_2667.

## Further reactions
beta-Carotene => Echinenone. beta-Carotene + 2 Reduced acceptor + 2 Oxygen <=> Echinenone + 2 Acceptor + 3 H2O (R05345, EC 1.14.99.63). Catalysed by beta-carotene/zeaxanthin 4-ketolase: Nos7107_4978.
Echinenone => Canthaxanthin. Echinenone + 2 Reduced acceptor + 2 Oxygen <=> Canthaxanthin + 2 Acceptor + 3 H2O (R07563, EC 1.14.99.63). Catalysed by beta-carotene/zeaxanthin 4-ketolase: Nos7107_4978.
Prephytoene diphosphate => 15-cis-Phytoene. Prephytoene diphosphate <=> all-trans-Phytoene + Diphosphate (R07270, EC 2.5.1.32). Catalysed by 15-cis-phytoene synthase: Nos7107_4143.
15-cis-Phytoene => all-trans-Phytofluene. all-trans-Phytoene + Acceptor <=> all-trans-Phytofluene + Reduced acceptor (R04786, EC 1.3.5.5). Catalysed by 15-cis-phytoene desaturase: Nos7107_4144.
gamma-Carotene => Chlorobactene. gamma-Carotene + 2 Acceptor <=> Chlorobactene + 2 Reduced acceptor (R07541, EC 1.3.99.39). Catalysed by carotenoid phi-ring synthase / carotenoid chi-ring synthase: Nos7107_2383.
(2'S)-Deoxymyxol 2'-alpha-L-fucoside <=> (3R,2'S)-Myxol 2'-alpha-L-fucoside (R07556, EC 1.14.13.-). Catalysed by beta-carotene hydroxylase: Nos7107_2667.
(3R,2'S)-Myxol 2'-alpha-L-fucoside => (3S,2'S)-4-Ketomyxol 2'-alpha-L-fucoside. (3R,2'S)-Myxol 2'-alpha-L-fucoside + 2 Reduced acceptor + 2 Oxygen <=> (3S,2'S)-4-Ketomyxol 2'-alpha-L-fucoside + 2 Acceptor + 3 H2O (R07557, EC 1.14.99.64). Catalysed by beta-carotene/zeaxanthin 4-ketolase: Nos7107_4978.
(2'S)-Deoxymyxol 2'-(2,4-di-O-methyl-alpha-L-fucoside) <=> (3R,2'S)-Myxol 2'-(2,4-di-O-methyl-alpha-L-fucoside) (R07554, EC 1.14.13.-). Catalysed by beta-carotene hydroxylase: Nos7107_2667.
beta-Carotene => beta-Isorenieratene. beta-Carotene + 2 Acceptor <=> beta-Isorenieratene + 2 Reduced acceptor (R07857, EC 1.3.99.39). Catalysed by carotenoid phi-ring synthase / carotenoid chi-ring synthase: Nos7107_2383.
beta-Isorenieratene => Isorenieratene. beta-Isorenieratene + 2 Acceptor <=> Isorenieratene + 2 Reduced acceptor (R07858, EC 1.3.99.39). Catalysed by carotenoid phi-ring synthase / carotenoid chi-ring synthase: Nos7107_2383.
beta-Carotene <=> Echinenone (R12179). Catalysed by beta-carotene ketolase (CrtO type): Nos7107_2730.
Echinenone => 3'-Hydroxyechinenone. Echinenone + 2 Reduced ferredoxin + H+ + Oxygen <=> 3'-Hydroxyechinenone + 2 Oxidized ferredoxin + H2O (R07561, EC 1.14.13.-). Catalysed by beta-carotene hydroxylase: Nos7107_2667.
3'-Hydroxyechinenone => Phoenicoxanthin. 3'-Hydroxyechinenone + 2 Reduced acceptor + 2 Oxygen <=> Phoenicoxanthin + 2 Acceptor + 3 H2O (R07566, EC 1.14.99.64). Catalysed by beta-carotene/zeaxanthin 4-ketolase: Nos7107_4978.
Adonixanthin => Astaxanthin. Adonixanthin + 2 Reduced acceptor + 2 Oxygen <=> Astaxanthin + 2 Acceptor + 3 H2O (R07573, EC 1.14.99.64). Catalysed by beta-carotene/zeaxanthin 4-ketolase: Nos7107_4978.
3-Hydroxyechinenone => Phoenicoxanthin. 3-Hydroxyechinenone + 2 Reduced acceptor + 2 Oxygen <=> Phoenicoxanthin + 2 Acceptor + 3 H2O (R07567, EC 1.14.99.63). Catalysed by beta-carotene/zeaxanthin 4-ketolase: Nos7107_4978.
Echinenone <=> Canthaxanthin (R12180). Catalysed by beta-carotene ketolase (CrtO type): Nos7107_2730.
Zeaxanthin => Adonixanthin. Zeaxanthin + 2 Reduced acceptor + 2 Oxygen <=> Adonixanthin + 2 Acceptor + 3 H2O (R07571, EC 1.14.99.64). Catalysed by beta-carotene/zeaxanthin 4-ketolase: Nos7107_4978.
beta-Cryptoxanthin => 3'-Hydroxyechinenone. beta-Cryptoxanthin + 2 Reduced acceptor + 2 Oxygen <=> 3'-Hydroxyechinenone + 2 Acceptor + 3 H2O (R07564, EC 1.14.99.63). Catalysed by beta-carotene/zeaxanthin 4-ketolase: Nos7107_4978.
beta-Cryptoxanthin => 3-Hydroxyechinenone. beta-Cryptoxanthin + 2 Reduced acceptor + 2 Oxygen <=> 3-Hydroxyechinenone + 2 Acceptor + 3 H2O (R07565, EC 1.14.99.64). Catalysed by beta-carotene/zeaxanthin 4-ketolase: Nos7107_4978.

## Modules complete in this genome
Lycopene biosynthesis, geranylgeranyl-PP => lycopene (M00097)
Zeaxanthin biosynthesis, lycopene => beta-carotene => zeaxanthin (M01045)
